2-oxoisovalerate decarboxylation to isobutanoyl-CoA in an organism or community that the file does not name
Subsystem of GCA_000024945.1 (dienerlab/2026_strain_course), a genome-scale metabolic model of an organism or community that the file does not name. It holds 7 reactions and 3 genes.

1. pyruvate:NAD+ 2-oxidoreductase (CoA-acetylating) (rxn00154_c0), EC 1.2.1.104
   Pyruvate + NAD + CoA => CO2 + NADH + Acetyl-CoA  (cytosol)
   Genes: CP001820_1_1440 or CP001820_1_956

2. glycine synthase (rxn00908_c0), EC 1.8.1.4
   NAD + Glycine + Tetrahydrofolate => CO2 + NH3 + NADH + 5-10-Methylenetetrahydrofolate  (cytosol)

3. Dihydrolipoamide:NAD+ oxidoreductase (rxn01241_c0), EC 1.8.1.4
   NAD + Dihydrolipoamide <=> H+ + NADH + Lipoamide  (cytosol)
   Genes: CP001820_1_471

4. 2-oxoadipate dehydrogenase complex (rxn01418_c0), EC 1.8.1.4
   H+ + NAD + CoA + 2-Oxoadipate => CO2 + NADH + Glutaryl-CoA  (cytosol)
   Genes: CP001820_1_471

5. dihydrolipoylprotein:NAD+ oxidoreductase (rxn06493_c0), EC 1.8.1.4
   NAD + Dihydrolipolprotein <=> H+ + NADH + Lipoylprotein  (cytosol)
   Genes: CP001820_1_471

6. 2-Oxoglutarate dehydrogenase complex (rxn08094_c0), EC 1.8.1.4
   NAD + 2-Oxoglutarate + CoA => CO2 + NADH + Succinyl-CoA  (cytosol)
   Genes: CP001820_1_471

7. enzyme N6-(dihydrolipoyl)lysine:NAD+ oxidoreductase (rxn15694_c0), EC 1.8.1.4
   NAD + Dihydrolipoamide-E <=> H+ + NADH + Enzyme N6-(lipoyl)lysine  (cytosol)
   Genes: CP001820_1_471